One subsystem of Brevundimonas-naejangsanensis (paromita98/RECONSTRUCTION-OF-GENOME-SCALE-METABOLIC-MODEL), a genome-scale metabolic model of Brevundimonas naejangsanensis: 54 reactions and 11 genes.

reaction | equation | compartment | EC | gene rule | PMID
(3R)-3-Hydroxybutanoyl-[acyl-carrier-protein] hydro-lyase | (R)-3-Hydroxybutanoyl-[acyl-carrier protein] → H2O + But-2-enoyl-[acyl-carrier protein] | cytosol | 4.2.1.59, 4.2.1.58, 4.2.1.60, 4.2.1.61 | NZ_CP032707_1_980989_981471 | -
3-hydroxyacyl-[acyl-carrier-protein] dehydratase (n-C4:0) | (R)-3-Hydroxyacyl-[acyl-carrier protein] ⇌ H2O + But-2-enoyl-[acyl-carrier protein] | cytosol | 4.2.1.59, 4.2.1.58, 4.2.1.60, 4.2.1.61 | NZ_CP032707_1_980989_981471 | -
(3R)-3-Hydroxybutanoyl-[acyl-carrier-protein] hydro-lyase | D-3-Hydroxyhexanoyl-[acp] ⇌ H2O + (2E)-Hexenoyl-[acp] | cytosol | 2.3.1.86 | NZ_CP032707_1_187914_189416 or NZ_CP032707_1_2546047_2547633 or NZ_CP032707_1_980989_981471 | -
Hexanoyl-[acyl-carrier protein]:oxoacyl- and enoyl-reducing and thioester-hydrolysing) | H+ + NADPH + (2E)-Hexenoyl-[acp] → NADP + Hexanoyl-ACP | cytosol | 2.3.1.86, 2.3.1.85 | NZ_CP032707_1_1225646_1224885 or NZ_CP032707_1_187914_189416 or NZ_CP032707_1_2546047_2547633 | -
hexanoyl-[acyl-carrier protein]:malonyl-[acyl-carrier-protein] C-acyltransferase (decarboxylating) | H+ + Hexanoyl-ACP + Malonyl-acyl-carrierprotein- → CO2 + 3-oxooctanoyl-acp + ACP | cytosol | 2.3.1.179, 2.3.1.41 | NZ_CP032707_1_187914_189416 or NZ_CP032707_1_2507340_2506090 or NZ_CP032707_1_2546047_2547633 or NZ_CP032707_1_2792809_2791844 or NZ_CP032707_1_32510_31239 or NZ_CP032707_1_981574_982797 | -
(3R)-3-Hydroxyoctanoyl-[acyl-carrier-protein]:NADP+ oxidoreductase | NADP + (R)-3-Hydroxyoctanoyl-[acyl-carrier protein] ⇌ H+ + NADPH + 3-oxooctanoyl-acp | cytosol | 2.3.1.86 | NZ_CP032707_1_187914_189416 or NZ_CP032707_1_2546047_2547633 or NZ_CP032707_1_33795_33058 | -
(3R)-3-Hydroxypalmitoyl-[acyl-carrier-protein] hydro-lyase | R-3-hydroxypalmitoyl-acyl-carrierprotein- ⇌ H2O + (2E)-Hexadecenoyl-[acp] | cytosol | 2.3.1.86 | NZ_CP032707_1_187914_189416 or NZ_CP032707_1_2546047_2547633 or NZ_CP032707_1_980989_981471 | -
trans hexadecenoyl-[acp] reductase (NADPH, B-specific) | H+ + NADPH + (2E)-Hexadecenoyl-[acp] ⇌ NADP + Palmitoyl-ACP | cytosol | 1.3.1.39, 1.3.1.10 | NZ_CP032707_1_1225646_1224885 | -
3-oxoacyl-[acyl-carrier-protein] synthase (n-C18:0) | H+ + Malonyl-acyl-carrierprotein- + Palmitoyl-ACP → CO2 + ACP + 3-Oxooctadecanoyl-[acyl-carrier protein] | cytosol | 2.3.1.179, 2.3.1.41 | NZ_CP032707_1_2507340_2506090 or NZ_CP032707_1_32510_31239 or NZ_CP032707_1_981574_982797 | -
3-oxoacyl-[acyl-carrier-protein] reductase (n-C18:0) | H+ + NADPH + 3-Oxooctadecanoyl-[acyl-carrier protein] ⇌ NADP + R-3-Hydroxyoctadecanoyl-acyl-carrierprotein- | cytosol | 1.1.1.100 | NZ_CP032707_1_33795_33058 | -
3-hydroxyacyl-[acyl-carrier-protein] dehydratase (n-C18:0) | R-3-Hydroxyoctadecanoyl-acyl-carrierprotein- → H2O + trans-octadec-2-enoyl-[acyl-carrier protein] | cytosol | 4.2.1.59, 4.2.1.58, 4.2.1.60, 4.2.1.61 | NZ_CP032707_1_980989_981471 | -
(3R)-3-Hydroxybutanoyl-[acyl-carrier-protein] hydro-lyase | (R)-3-Hydroxyoctanoyl-[acyl-carrier protein] → H2O + (2E)-Octenoyl-[acp] | cytosol | 2.3.1.86 | NZ_CP032707_1_187914_189416 or NZ_CP032707_1_2546047_2547633 or NZ_CP032707_1_980989_981471 | -
Octanoyl-[acyl-carrier protein]:malonyl-CoA C-acyltransferase(decarboxylating, oxoacyl- and enoyl-reducing and thioester-hydrolysing) | H+ + NADPH + (2E)-Octenoyl-[acp] → NADP + Octanoyl-ACP | cytosol | 2.3.1.86, 2.3.1.85 | NZ_CP032707_1_1225646_1224885 or NZ_CP032707_1_187914_189416 or NZ_CP032707_1_2546047_2547633 | -
Octanoyl-[acyl-carrier protein]:malonyl-[acyl-carrier-protein] C-acyltransferase (decarboxylating) | H+ + Octanoyl-ACP + Malonyl-acyl-carrierprotein- → CO2 + 3-oxodecanoyl-acp + ACP | cytosol | 2.3.1.179, 2.3.1.41 | NZ_CP032707_1_187914_189416 or NZ_CP032707_1_2507340_2506090 or NZ_CP032707_1_2546047_2547633 or NZ_CP032707_1_2792809_2791844 or NZ_CP032707_1_32510_31239 or NZ_CP032707_1_981574_982797 | -
(3R)-3-Hydroxydecanoyl-[acyl-carrier-protein]:NADP+ oxidoreductase | H+ + NADPH + 3-oxodecanoyl-acp → NADP + (R)-3-Hydroxydecanoyl-[acyl-carrier protein] | cytosol | 2.3.1.86 | NZ_CP032707_1_187914_189416 or NZ_CP032707_1_2546047_2547633 or NZ_CP032707_1_33795_33058 | -
(3R)-3-Hydroxybutanoyl-[acyl-carrier-protein] hydro-lyase | (R)-3-Hydroxydecanoyl-[acyl-carrier protein] ⇌ H2O + (2E)-Decenoyl-[acp] | cytosol | 2.3.1.86 | NZ_CP032707_1_187914_189416 or NZ_CP032707_1_2546047_2547633 or NZ_CP032707_1_980989_981471 | -
fatty-acyl-ACP hydrolase | H2O + Octanoyl-ACP → H+ + ACP + octanoate | cytosol | 3.1.2.14 | - | -
(3R)-3-Hydroxypalmitoyl-[acyl-carrier-protein] hydro-lyase | HMA ⇌ H2O + (2E)-Tetradecenoyl-[acp] | cytosol | 2.3.1.86 | NZ_CP032707_1_187914_189416 or NZ_CP032707_1_2546047_2547633 or NZ_CP032707_1_980989_981471 | -
(3R)-3-Hydroxypalmitoyl-[acyl-carrier-protein]:NADP+ oxidoreductase | NADP + R-3-hydroxypalmitoyl-acyl-carrierprotein- ⇌ H+ + NADPH + 3-oxohexadecanoyl-acp | cytosol | 2.3.1.86 | NZ_CP032707_1_187914_189416 or NZ_CP032707_1_2546047_2547633 or NZ_CP032707_1_33795_33058 | -
(3R)-3-Hydroxyhexanoyl-[acyl-carrier-protein]:NADP+ oxidoreductase | NADP + D-3-Hydroxyhexanoyl-[acp] ⇌ H+ + NADPH + 3-Oxohexanoyl-[acp] | cytosol | 2.3.1.86 | NZ_CP032707_1_187914_189416 or NZ_CP032707_1_2546047_2547633 or NZ_CP032707_1_33795_33058 | -
(3R)-3-Hydroxybutanoyl-[acyl-carrier protein]:NADP+ oxidoreductase | NADP + (R)-3-Hydroxybutanoyl-[acyl-carrier protein] ⇌ H+ + NADPH + Acetoacetyl-ACP | cytosol | 2.3.1.86 | NZ_CP032707_1_187914_189416 or NZ_CP032707_1_2546047_2547633 or NZ_CP032707_1_33795_33058 | -
(3R)-3-Hydroxydodecanoyl-[acyl-carrier-protein]:NADP+ oxidoreductase | NADP + D-3-Hydroxydodecanoyl-[acp] ⇌ H+ + NADPH + 3-oxododecanoyl-acp | cytosol | 2.3.1.86 | NZ_CP032707_1_187914_189416 or NZ_CP032707_1_2546047_2547633 or NZ_CP032707_1_33795_33058 | -
(3R)-3-Hydroxytetradecanoyl-[acyl-carrier-protein]:NADP+ oxidoreductase | NADP + HMA ⇌ H+ + NADPH + 3-oxotetradecanoyl-acp | cytosol | 2.3.1.86 | NZ_CP032707_1_187914_189416 or NZ_CP032707_1_2546047_2547633 or NZ_CP032707_1_33795_33058 | -
Tetradecanoyl-[acyl-carrier protein]:malonyl-[acyl-carrier-protein] C-acyltransferase (decarboxylating) | H+ + Myristoyl-ACP + Malonyl-acyl-carrierprotein- → CO2 + 3-oxohexadecanoyl-acp + ACP | cytosol | 2.3.1.179, 2.3.1.41 | NZ_CP032707_1_187914_189416 or NZ_CP032707_1_2507340_2506090 or NZ_CP032707_1_2546047_2547633 or NZ_CP032707_1_2792809_2791844 or NZ_CP032707_1_32510_31239 or NZ_CP032707_1_981574_982797 | -
butyryl-[acyl-carrier protein]:malonyl-[acyl-carrier-protein] C-acyltransferase (decarboxylating) | H+ + Butyryl-ACP + Malonyl-acyl-carrierprotein- → CO2 + 3-Oxohexanoyl-[acp] + ACP | cytosol | 2.3.1.179, 2.3.1.41 | NZ_CP032707_1_187914_189416 or NZ_CP032707_1_2507340_2506090 or NZ_CP032707_1_2546047_2547633 or NZ_CP032707_1_2792809_2791844 or NZ_CP032707_1_32510_31239 or NZ_CP032707_1_981574_982797 | -
Decanoyl-[acyl-carrier protein]:malonyl-[acyl-carrier-protein] C-acyltransferase (decarboxylating) | H+ + Decanoyl-ACP + Malonyl-acyl-carrierprotein- → CO2 + 3-oxododecanoyl-acp + ACP | cytosol | 2.3.1.179, 2.3.1.41 | NZ_CP032707_1_187914_189416 or NZ_CP032707_1_2507340_2506090 or NZ_CP032707_1_2546047_2547633 or NZ_CP032707_1_2792809_2791844 or NZ_CP032707_1_32510_31239 or NZ_CP032707_1_981574_982797 | -
Dodecanoyl-[acyl-carrier protein]: malonyl-CoA C-acyltransferase(decarboxylating, oxoacyl- and enoyl-reducing and thioester-hydrolysing) | H+ + NADPH + (2E)-Dodecenoyl-[acp] → NADP + Dodecanoyl-ACP | cytosol | 2.3.1.86, 2.3.1.85 | NZ_CP032707_1_1225646_1224885 or NZ_CP032707_1_187914_189416 or NZ_CP032707_1_2546047_2547633 | -
dodecanoyl-[acyl-carrier-protein]:malonyl-[acyl-carrier-protein] C-acyltransferase (decarboxylating) | H+ + Dodecanoyl-ACP + Malonyl-acyl-carrierprotein- → CO2 + 3-oxotetradecanoyl-acp + ACP | cytosol | 2.3.1.179, 2.3.1.41 | NZ_CP032707_1_187914_189416 or NZ_CP032707_1_2507340_2506090 or NZ_CP032707_1_2546047_2547633 or NZ_CP032707_1_2792809_2791844 or NZ_CP032707_1_32510_31239 or NZ_CP032707_1_981574_982797 | -
Dodecanoyl-[acyl-carrier-protein] hydrolase | H2O + Dodecanoyl-ACP → H+ + ACP + ddca | cytosol | 3.1.2.21 | NZ_CP032707_1_1718529_1720898 or NZ_CP032707_1_2501430_2499004 | -
Acyl-[acyl-carrier protein]:NADP+ oxidoreductase (A-specific) | H+ + NADPH + trans-2,3-Dehydroacyl-[acyl-carrier protein] → NADP + Acyl-[acyl-carrier protein] | cytosol | 1.3.1.39, 1.3.1.10 | NZ_CP032707_1_1225646_1224885 | -
(3R)-3-Hydroxypalmitoyl-[acyl-carrier protein] hydro-lyase | R-3-hydroxypalmitoyl-acyl-carrierprotein- ⇌ H2O + 2-Hexadecenoyl-[acyl-carrier protein] | cytosol | 4.2.1.59, 4.2.1.58, 4.2.1.60, 4.2.1.61 | NZ_CP032707_1_980989_981471 | -
3-oxoacyl-[acyl-carrier-protein] synthase (n-C12:1) | H+ + Malonyl-acyl-carrierprotein- + cis-dec-3-enoyl-[acyl-carrier protein] → CO2 + ACP + 3-oxo-cis-dodec-5-enoyl-[acyl-carrier protein] | cytosol | 2.3.1.179, 2.3.1.41 | NZ_CP032707_1_2507340_2506090 or NZ_CP032707_1_32510_31239 or NZ_CP032707_1_981574_982797 | -
3-oxoacyl-[acyl-carrier-protein] reductase (n-C12:1) | H+ + NADPH + 3-oxo-cis-dodec-5-enoyl-[acyl-carrier protein] ⇌ NADP + (R)-3-hydroxy-cis-dodec-5-enoyl-[acyl-carrier protein] | cytosol | 1.1.1.100 | NZ_CP032707_1_33795_33058 | -
3-hydroxyacyl-[acyl-carrier-protein] dehydratase (n-C12:1) | (R)-3-hydroxy-cis-dodec-5-enoyl-[acyl-carrier protein] → H2O + trans-3-cis-5-dodecenoyl-[acyl-carrier protein] | cytosol | 4.2.1.59, 4.2.1.58, 4.2.1.60, 4.2.1.61 | NZ_CP032707_1_980989_981471 | -
3-oxoacyl-[acyl-carrier-protein] synthase (n-C14:1) | H+ + Malonyl-acyl-carrierprotein- + cis-dodec-5-enoyl-[acyl-carrier protein] → CO2 + ACP + 3-oxo-cis-myristol-7-eoyl-[acyl-carrier protein] | cytosol | 2.3.1.179, 2.3.1.41 | NZ_CP032707_1_2507340_2506090 or NZ_CP032707_1_32510_31239 or NZ_CP032707_1_981574_982797 | -
3-oxoacyl-[acyl-carrier-protein] reductase (n-C14:1) | H+ + NADPH + 3-oxo-cis-myristol-7-eoyl-[acyl-carrier protein] ⇌ NADP + (R)-3-hydroxy-cis-myristol-7-eoyl-[acyl-carrier protein] | cytosol | 1.1.1.100 | NZ_CP032707_1_33795_33058 | -
3-hydroxyacyl-[acyl-carrier-protein] dehydratase (n-C14:1) | (R)-3-hydroxy-cis-myristol-7-eoyl-[acyl-carrier protein] → H2O + trans-3-cis-7-myristoleoyl-[acyl-carrier protein] | cytosol | 4.2.1.59, 4.2.1.58, 4.2.1.60, 4.2.1.61 | NZ_CP032707_1_980989_981471 | -
3-oxoacyl-[acyl-carrier-protein] synthase (n-C16:1) | H+ + Malonyl-acyl-carrierprotein- + Tetradecenoyl-ACP → CO2 + ACP + 3-oxo-cis-palm-9-eoyl-[acyl-carrier protein] | cytosol | 2.3.1.179, 2.3.1.41 | NZ_CP032707_1_2507340_2506090 or NZ_CP032707_1_32510_31239 or NZ_CP032707_1_981574_982797 | -
3-oxoacyl-[acyl-carrier-protein] reductase (n-C16:1) | H+ + NADPH + 3-oxo-cis-palm-9-eoyl-[acyl-carrier protein] ⇌ NADP + (R)-3-hydroxy-cis-palm-9-eoyl-[acyl-carrier protein] | cytosol | 1.1.1.100 | NZ_CP032707_1_33795_33058 | -
3-hydroxyacyl-[acyl-carrier-protein] dehydratase (n-C16:1) | (R)-3-hydroxy-cis-palm-9-eoyl-[acyl-carrier protein] → H2O + trans-3-cis-9-palmitoleoyl-[acyl-carrier protein] | cytosol | 4.2.1.59, 4.2.1.58, 4.2.1.60, 4.2.1.61 | NZ_CP032707_1_980989_981471 | -
3-oxoacyl-[acyl-carrier-protein] synthase (n-C18:1) | H+ + Malonyl-acyl-carrierprotein- + Hexadecenoyl-ACP → CO2 + ACP + 3-oxo-cis-vacc-11-enoyl-[acyl-carrier protein] | cytosol | 2.3.1.179, 2.3.1.41 | NZ_CP032707_1_2507340_2506090 or NZ_CP032707_1_32510_31239 or NZ_CP032707_1_981574_982797 | -
3-oxoacyl-[acyl-carrier-protein] reductase (n-C18:1) | H+ + NADPH + 3-oxo-cis-vacc-11-enoyl-[acyl-carrier protein] ⇌ NADP + (R)-3-hydroxy-cis-vacc-11-enoyl-[acyl-carrier protein] | cytosol | 1.1.1.100 | NZ_CP032707_1_33795_33058 | -
3-hydroxyacyl-[acyl-carrier-protein] dehydratase (n-C18:1) | (R)-3-hydroxy-cis-vacc-11-enoyl-[acyl-carrier protein] → H2O + trans-3-cis-11-vacceoyl-[acyl-carrier protein] | cytosol | 4.2.1.59, 4.2.1.58, 4.2.1.60, 4.2.1.61 | NZ_CP032707_1_980989_981471 | -
fatty-acyl-ACP hydrolase | H2O + Decanoyl-ACP → H+ + ACP + Decanoate | cytosol | 3.1.2.14 | - | -
fatty-acyl-ACP hydrolase | H2O + Myristoyl-ACP → H+ + ACP + Myristic acid | cytosol | 3.1.2.14 | - | -
fatty-acyl-ACP hydrolase | H2O + Octadecanoyl-ACP → H+ + ACP + ocdca | cytosol | 3.1.2.14 | - | -
b-ketoacyl synthetase (Iso-C14:0) | 12 H+ + 8 NADPH + 4 Malonyl-acyl-carrierprotein- + Iso-C6:0 ACP → 4 H2O + 4 CO2 + 8 NADP + 4 ACP + Iso-C14:0 ACP | cytosol | 2.3.1.179, 2.3.1.41 | NZ_CP032707_1_2507340_2506090 or NZ_CP032707_1_32510_31239 or NZ_CP032707_1_981574_982797 | -
b-ketoacyl synthetase (Iso-C15:0) | 12 H+ + 8 NADPH + 4 Malonyl-acyl-carrierprotein- + Iso-C7:0 ACP → 4 H2O + 4 CO2 + 8 NADP + 4 ACP + iso-C15:0 ACP | cytosol | 2.3.1.179, 2.3.1.41 | NZ_CP032707_1_2507340_2506090 or NZ_CP032707_1_32510_31239 or NZ_CP032707_1_981574_982797 | -
b-ketoacyl synthetase (C15:0) | 15 H+ + 10 NADPH + 5 Malonyl-acyl-carrierprotein- + Fatty Acid (n-C5:0 ACP) → 5 H2O + 5 CO2 + 10 NADP + 5 ACP + pentadecanoyl-ACP (n-C15:0ACP) | cytosol | 2.3.1.179, 2.3.1.41 | NZ_CP032707_1_2507340_2506090 or NZ_CP032707_1_32510_31239 or NZ_CP032707_1_981574_982797 | -
b-ketoacyl synthetase (Iso-C16:0) | 15 H+ + 10 NADPH + 5 Malonyl-acyl-carrierprotein- + Iso-C6:0 ACP → 5 H2O + 5 CO2 + 10 NADP + 5 ACP + Iso-C16:0 ACP | cytosol | 2.3.1.179, 2.3.1.41 | NZ_CP032707_1_2507340_2506090 or NZ_CP032707_1_32510_31239 or NZ_CP032707_1_981574_982797 | -
b-ketoacyl synthetase (C17:0) | 18 H+ + 12 NADPH + 6 Malonyl-acyl-carrierprotein- + Fatty Acid (n-C5:0 ACP) → 6 H2O + 6 CO2 + 12 NADP + 6 ACP + heptadecanoyl-ACP (n-C17:0ACP) | cytosol | 2.3.1.179, 2.3.1.41 | NZ_CP032707_1_2507340_2506090 or NZ_CP032707_1_32510_31239 or NZ_CP032707_1_981574_982797 | -
MALONYL-ACPDECARBOX-RXN | H+ + Malonyl-acyl-carrierprotein- → CO2 + Acetyl-ACP | cytosol | 2.3.1.179, 2.3.1.41 | NZ_CP032707_1_2507340_2506090 or NZ_CP032707_1_32510_31239 or NZ_CP032707_1_981574_982797 | -
Acyl-[acyl-carrier-protein]:malonyl-[acyl-carrier-protein] C-acyltransferase (decarboxylating) | H+ + Malonyl-acyl-carrierprotein- + Acetyl-ACP → CO2 + Acetoacetyl-ACP + ACP | cytosol | 2.3.1.179, 2.3.1.41 | NZ_CP032707_1_187914_189416 or NZ_CP032707_1_2507340_2506090 or NZ_CP032707_1_2546047_2547633 or NZ_CP032707_1_2792809_2791844 or NZ_CP032707_1_32510_31239 or NZ_CP032707_1_981574_982797 | -
RXN-9548 | H2O + Stearoyl-[acyl-carrier protein] → H+ + ACP + ocdca | cytosol | 3.1.2.14 | - | -

Genes: NZ_CP032707_1_980989_981471, NZ_CP032707_1_187914_189416, NZ_CP032707_1_2546047_2547633, NZ_CP032707_1_33795_33058, NZ_CP032707_1_2507340_2506090, NZ_CP032707_1_2792809_2791844, NZ_CP032707_1_32510_31239, NZ_CP032707_1_981574_982797, NZ_CP032707_1_1225646_1224885, NZ_CP032707_1_1718529_1720898, NZ_CP032707_1_2501430_2499004

Subsystem: tetradecanoate biosynthesis (mitochondria)